A KEGG organism pathway
Organism: Serratia sp. Tan611 (Prokaryotes > Bacteria > Enterobacteria > Serratia)
Projected from a reference pathway through KEGG orthologs, so not all of it need apply to this organism.
Only part of this genome's gene assignments is listed here.

## Reaction sequence 1 (genes listed for only part of it)
Step 1: Pyruvate => (R)-2-Methylmalate. Reaction R07399.
Step 2: (R)-2-Methylmalate <=> 2-Methylmaleate. (R)-2-Methylmalate <=> 2-Methylmaleate + H2O (R03896, EC 4.2.1.35). Catalysed by 3-isopropylmalate/(R)-2-methylmalate dehydratase large subunit: leuC (TAN611_0759); 3-isopropylmalate/(R)-2-methylmalate dehydratase small subunit: leuD (TAN611_0758).
Step 3: 2-Methylmaleate <=> D-erythro-3-Methylmalate. 2-Methylmaleate + H2O <=> D-erythro-3-Methylmalate (R03898, EC 4.2.1.35). Catalysed by 3-isopropylmalate/(R)-2-methylmalate dehydratase large subunit: leuC; 3-isopropylmalate/(R)-2-methylmalate dehydratase small subunit: leuD.
Step 4: D-erythro-3-Methylmalate <=> 2-Oxobutanoate. 2-Oxobutanoate + CO2 + NADH + H+ <=> D-erythro-3-Methylmalate + NAD+ (R00994, EC 1.1.1.85). Catalysed by 3-isopropylmalate dehydrogenase: leuB (TAN611_0760).

## Further reactions
* Pyruvate => Parapyruvate. Parapyruvate <=> 2 Pyruvate (R00008, EC 4.1.3.17). Catalysed by 4-hydroxy-4-methyl-2-oxoglutarate aldolase: galC (TAN611_2079).
* Pyruvate => (S)-2-Acetolactate. (S)-2-Acetolactate + CO2 <=> 2 Pyruvate (R00226, EC 2.2.1.6). Catalysed by acetolactate synthase I/II/III large subunit: ilvB (TAN611_0750), ilvI (TAN611_0766), ilvI (TAN611_3284), budB (TAN611_3419), ilvB (TAN611_3904), ilvG (TAN611_4629); acetolactate synthase I/III small subunit: ilvN (TAN611_0749), ilvH (TAN611_0767); acetolactate synthase II small subunit: ilvM (TAN611_4628).
* (S)-2-Acetolactate => (R)-Acetoin. (S)-2-Acetolactate <=> (R)-Acetoin + CO2 (R02948, EC 4.1.1.5). Catalysed by acetolactate decarboxylase: budA (TAN611_3420).
* Itaconate <=> Itaconyl-CoA. ATP + Itaconate + CoA <=> ADP + Orthophosphate + Itaconyl-CoA (R02404, EC 6.2.1.5). Catalysed by succinyl-CoA synthetase alpha subunit: sucD (TAN611_1253); succinyl-CoA synthetase beta subunit: sucC (TAN611_1252).

Name of this pathway: C5-Branched dibasic acid metabolism - Serratia sp. Tan611
KEGG pathway sert00660
Class: Metabolism > Carbohydrate metabolism
